Pseudomonas_fluorescens_Pf-5_SEED_model (yw595/SEED): Pentose and glucuronate interconversions
Organism: Pseudomonas fluorescens
4 reactions and 5 genes.
The model file names no subsystems; reactions are grouped by the subsystem or pathway that their identifiers have in BiGG, VMH, KEGG or MetaCyc, so a group may be only a fragment of its pathway.

- ATP + D-Lyxulose ⇌ ADP + D-Xylulose5-phosphate in the cytosol. ATP:D-xylulose 5-phosphotransferase (EC 2.7.1.17), encoded by peg.3136.
- H2O + NADP + 2,5-Dioxopentanoate ⇌ NADPH + 2-Oxoglutarate + 2 H+ in the cytosol. 2,5-dioxopentanoate:NADP+ 5-oxidoreductase (EC 1.2.1.26), encoded by peg.1449.
- UTP + Glucose-1-phosphate ⇌ PPi + UDP-glucose in the cytosol. UTP:alpha-D-glucose-1-phosphate uridylyltransferase (EC 2.7.7.9), encoded by peg.3468.
- H2O + 2 NAD + UDP-glucose ⇌ 2 NADH + 3 H+ + UDPglucuronate in the cytosol. UDPglucose:NAD+ oxidoreductase (EC 1.1.1.22), encoded by (peg.3139) or (peg.3110).

Genes: peg.3136, peg.1449, peg.3139, peg.3110, peg.3468